Plant polysaccharide degradation in Escherichia coli PA40
Subsystem of AGORA2 Escherichia coli PA40, a genome-scale metabolic model of Escherichia coli PA40, version 2.01. It holds 3 reactions and 1 gene.

1. a-galactosidase (melibiose) (GALS3), EC 3.2.1.22
   H2O + Melibiose → D-Galactose + D-glucose  (cytosol)
   Genes: BE99_RS00740

2. a-galactosidase (stachyose) (STYSGH), EC 3.2.1.22
   H2O + Stachyose ⇌ D-Galactose + Raffinose  (cytosol)
   Genes: BE99_RS00740

3. Raffinose galactohydrolase (RAFGH), EC 3.2.1.22
   H2O + Raffinose → D-Galactose + Sucrose  (cytosol)
   Genes: BE99_RS00740